One subsystem of Aliivibrio_sp_A10_bc56_testmultiplegenomes (TheMEMOLab/SalmonMicrobialGenomeAtlas_SMGA), a genome-scale metabolic model of an organism or community that the file does not name: 3 reactions and 1 gene.

reaction | equation | compartment | EC | gene rule | PMID
a-galactosidase (melibiose) | H2O + Melibiose => D-Galactose + D-glucose | cytosol | 3.2.1.22 | Aliivibrio_sp._A10_bc56__testmultiplegenomes.RAST.CDS.2672 | -
a-galactosidase (stachyose) | H2O + Stachyose <=> D-Galactose + Raffinose | cytosol | - | Aliivibrio_sp._A10_bc56__testmultiplegenomes.RAST.CDS.2672 | -
Raffinose galactohydrolase | H2O + Raffinose => D-Galactose + Sucrose | cytosol | 3.2.1, 3.2.1.22 | Aliivibrio_sp._A10_bc56__testmultiplegenomes.RAST.CDS.2672 | -

Subsystem: Plant polysaccharide degradation